Ribosome - Amycolatopsis mediterranei RB
KEGG pathway amz03010
Organism: Amycolatopsis mediterranei RB (Prokaryotes > Bacteria > Actinomycetota > Amycolatopsis)
Derived from the reference map by orthology, which does not show that the pathway is active here.
Class: Genetic Information Processing > Translation

Genes:
  rpsA (B737_6039): 30S ribosomal protein S1 [K02945]
  rpsB (B737_1959): 30S ribosomal protein S2 [K02967]
  rpsC (B737_0682): 30S ribosomal protein S3 [K02982]
  rpsD (B737_0706): 30S ribosomal protein S4 [K02986]
  rpsE (B737_0693): 30S ribosomal protein S5 [K02988]
  rpsF (B737_9159): 30S ribosomal protein S6 [K02990]
  rpsG (B737_0672): 30S ribosomal protein S7 [K02992]
  rpsH (B737_0690): 30S ribosomal protein S8 [K02994]
  rpsI (B737_0726): 30S ribosomal protein S9 [K02996]
  rpsJ (B737_0675): 30S ribosomal protein S10 [K02946]
  rpsK (B737_0705): 30S ribosomal protein S11 [K02948]
  rpsL (B737_0671): 30S ribosomal protein S12 [K02950]
  rpsM (B737_0703): 30S ribosomal protein S13 [K02952]
  rpsN (B737_4943): 30S ribosomal protein S14 [K02954]
  rpsN (B737_0689): 30S ribosomal protein S14 [K02954]
  rpsO (B737_6228): 30S ribosomal protein S15 [K02956]
  rpsP (B737_1943): 30S ribosomal protein S16 [K02959]
  rpsQ (B737_0685): 30S ribosomal protein S17 [K02961]
  rpsR (B737_9161): 30S ribosomal protein S18 [K02963]
  rpsS (B737_0680): 30S ribosomal protein S19 [K02965]
  rpsT (B737_6586): 30S ribosomal protein S20 [K02968]
  rplA (B737_0595): 50S ribosomal protein L1 [K02863]
  rplB (B737_0679): 50S ribosomal protein L2 [K02886]
  rplC (B737_0676): 50S ribosomal protein L3 [K02906]
  rplD (B737_0677): 50S ribosomal protein L4 [K02926]
  rplE (B737_0688): 50S ribosomal protein L5 [K02931]
  rplF (B737_0691): 50S ribosomal protein L6 [K02933]
  rplL (B737_0599): 50S ribosomal protein L7/L12 [K02935]
  rplI (B737_9162): 50S ribosomal protein L9 [K02939]
  rplJ (B737_0598): 50S ribosomal protein L10 [K02864]
  rplK (B737_0594): 50S ribosomal protein L11 [K02867]
  rplK (B737_8628): 50S ribosomal protein L11 [K02867]
  rplM (B737_0725): 50S ribosomal protein L13 [K02871]
  rplN (B737_0686): 50S ribosomal protein L14 [K02874]
  rplO (B737_0695): 50S ribosomal protein L15 [K02876]
  rplP (B737_0683): 50S ribosomal protein L16 [K02878]
  rplQ (B737_0708): 50S ribosomal protein L17 [K02879]
  rplR (B737_0692): 50S ribosomal protein L18 [K02881]
  rplS (B737_1948): 50S ribosomal protein L19 [K02884]
  rplT (B737_5969): 50S ribosomal protein L20 [K02887]
  rplU (B737_6607): 50S ribosomal protein L21 [K02888]
  rplV (B737_0681): 50S ribosomal protein L22 [K02890]
  rplW (B737_0678): 50S ribosomal protein L23 [K02892]
  rplX (B737_0687): 50S ribosomal protein L24 [K02895]
  rplY (B737_8113): 50S ribosomal protein L25 [K02897]
  rpmA (B737_6606): 50S ribosomal protein L27 [K02899]
  rpmB (B737_1739): 50S ribosomal protein L28 [K02902]
  rpmC (B737_0684): 50S ribosomal protein L29 [K02904]
  rpmD (B737_0694): 50S ribosomal protein L30 [K02907]
  rpmE (B737_4945): 50S ribosomal protein L31 [K02909]
  rpmE (B737_7674): 50S ribosomal protein L31 [K02909]
  rpmF (B737_1783): 50S ribosomal protein L32 [K02911]
  rpmF (B737_4946): 50S ribosomal protein L32 [K02911]
  rpmG (B737_4944): 50S ribosomal protein L33 [K02913]
  rpmG (B737_0585): 50S ribosomal protein L33 [K02913]
  rpmH (B737_9229): 50S ribosomal protein L34 [K02914]
  rpmI (B737_5970): 50S ribosomal protein L35 [K02916]
  rpmJ (B737_5882): 50S ribosomal protein L36 [K02919]
  rpmJ (B737_0702): 50S ribosomal protein L36 [K02919]
  rrs (B737_R16): 16S ribosomal RNA [K01977]
  rrs (B737_R25): 16S ribosomal RNA [K01977]
  rrs (B737_R49): 16S ribosomal RNA [K01977]
  rrs (B737_R39): 16S ribosomal RNA [K01977]
  rrl (B737_R17): 23S ribosomal RNA [K01980]
  rrl (B737_R26): 23S ribosomal RNA [K01980]
  rrl (B737_R38): 23S ribosomal RNA [K01980]
  rrl (B737_R48): 23S ribosomal RNA [K01980]
  rrf (B737_R18): 5S ribosomal RNA [K01985]
  rrf (B737_R47): 5S ribosomal RNA [K01985]
  rrf (B737_R27): 5S ribosomal RNA [K01985]
  rrf (B737_R37): 5S ribosomal RNA [K01985]
